# Cyanoamino acid metabolism - Buchnera aphidicola JF99 (Acyrthosiphon pisum)
KEGG pathway bajc00460
Organism: Buchnera aphidicola JF99 (Acyrthosiphon pisum) (Prokaryotes > Bacteria > Enterobacteria > Buchnera)
Projected from a reference pathway through KEGG orthologs, so not all of it need apply to this organism.
Class: Metabolism > Metabolism of other amino acids

## Reactions
  Glycine <=> L-Serine. 5,10-Methylenetetrahydrofolate + Glycine + H2O <=> Tetrahydrofolate + L-Serine (R00945, EC 2.1.2.1). Catalysed by glycine hydroxymethyltransferase: glyA (CWS_01500).
